One subsystem of Path2Models BMID000000142221, a genome-scale metabolic model of Corynebacterium pseudotuberculosis (strain 1002): 3 reactions and 2 genes.
The model assigns no subsystems; reactions are grouped by the KEGG pathway of their KEGG reaction, so a group may be only a fragment of its pathway. Arrows are two-way because the pipeline did not curate directions.

1. L-Valine:2-oxoglutarate aminotransferase, EC 2.6.1.42, 2.6.1.6
   3-methyl-2-oxobutanoate + L-glutamate <=> L-valine zwitterion + 2-oxoglutarate  (intracellular)
   Genes: Cp1002_1432 or Cp1002_1924
   KEGG R01214

2. L-Isoleucine:2-oxoglutarate aminotransferase, EC 2.6.1.42, 2.6.1.67
   2-oxoglutarate + L-isoleucine zwitterion <=> (S)-3-methyl-2-oxovalerate + L-glutamate  (intracellular)
   Genes: Cp1002_1432
   KEGG R02199

3. L-Leucine:2-oxoglutarate aminotransferase, EC 2.6.1.42, 2.6.1.6, 2.6.1.67
   4-methyl-2-oxopentanoate + L-glutamate <=> L-leucine zwitterion + 2-oxoglutarate  (intracellular)
   Genes: Cp1002_1432
   KEGG R01090

Genes: Cp1002_1432, Cp1002_1924

Subsystem: Glucosinolate biosynthesis